One subsystem of KBase model GCF_000018885.1, a genome-scale metabolic model of Renibacterium salmoninarum ATCC 33209: 22 reactions and 12 genes.
The model file names no subsystems; reactions are grouped by the subsystem or pathway that their identifiers have in BiGG, VMH, KEGG or MetaCyc, so a group may be only a fragment of its pathway.

1. Uroporphyrinogen I carboxy-lyase, EC 4.1.1.37
   4 H+ + UroporphyrinogenI ⇌ 4 CO2 + CoproporphyrinogenI  (cytosol)
   Genes: RSAL33209_RS05275
   KEGG R04972

2. 5-aminolevulinate hydro-lyase (adding 5-aminolevulinate and cyclizing; porphobilinogen-forming), EC 4.2.1.24
   2 5-Aminolevulinate → 2 H2O + H+ + Porphobilinogen  (cytosol)
   Genes: RSAL33209_RS05305
   KEGG R00036

3. porphobilinogen:(4-[2-carboxyethyl]-3-[carboxymethyl]pyrrol-2-yl)methyltransferase (hydrolysing), EC 2.5.1.61, 4.3.1.8
   H2O + 4 Porphobilinogen → 4 NH3 + Hydroxymethylbilane  (cytosol)
   Genes: RSAL33209_RS05295
   KEGG R00084

4. Hydroxymethylbilane hydro-lyase(cyclizing), EC 4.2.1.75
   Hydroxymethylbilane ⇌ H2O + UroporphyrinogenIII  (cytosol)
   Genes: RSAL33209_RS05300
   KEGG R03165

5. Uroporphyrinogen-III carboxy-lyase, EC 4.1.1.37
   4 H+ + UroporphyrinogenIII ⇌ 4 CO2 + CoproporphyrinogenIII  (cytosol)
   Genes: RSAL33209_RS05275
   KEGG R03197

6. Coproporphyrinogen:oxygen oxidoreductase(decarboxylating), EC 1.3.3.3
   O2 + 2 H+ + CoproporphyrinogenIII ⇌ 2 H2O + 2 CO2 + ProtoporphyrinogenIX  (cytosol)
   Genes: RSAL33209_RS08500
   KEGG R03220

7. Protoporphyrinogen-IX:oxygen oxidoreductase, EC 1.3.3.4
   3 O2 + 2 ProtoporphyrinogenIX ⇌ 6 H2O + 2 Protoporphyrin  (cytosol)
   Genes: RSAL33209_RS05280
   KEGG R03222

8. protoheme ferro-lyase (protoporphyrin-forming), EC 4.99.1.1
   Protoporphyrin + Fe2+ ⇌ Heme + 2 H+  (cytosol)
   Genes: RSAL33209_RS05290
   KEGG R00310

9. protoheme IX farnesyltransferase, EC 2.5.1.-
   H2O + Heme + Farnesyldiphosphate ⇌ PPi + H+ + hemeO  (cytosol)
   Genes: RSAL33209_RS09930
   KEGG R07411

10. S-Adenosyl-L-methionine:uroporphyrin-III C-methyltransferase, EC 2.1.1.107
   2 S-Adenosyl-L-methionine + UroporphyrinogenIII → 2 S-Adenosyl-homocysteine + H+ + Precorrin 2  (cytosol)
   KEGG R03194

11. S-Adenosyl-L-methionine:uroporphyrin-III C-methyltransferase, EC 1.3.1.76
   NAD + Precorrin 2 → NADH + 2 H+ + Sirohydrochlorin  (cytosol)
   KEGG R03947

12. S-Adenosyl-L-methionine:uroporphyrin-III C-methyltransferase, EC 4.99.1.4
   Sirohydrochlorin + Fe2+ → 2 H+ + Siroheme  (cytosol)
   KEGG R02864

13. (S)-4-Amino-5-oxopentanoate 4,5-aminomutase, EC 5.4.3.8
   5-Aminolevulinate ⇌ L-Glutamate1-semialdehyde  (cytosol)
   Genes: RSAL33209_RS05315
   KEGG R02272

14. L-glutamate-semialdehyde: NADP+ oxidoreductase(L-glutamyl-tRNA(Glu)-forming), EC 1.2.1.70
   NADPH + H+ + L-Glutamyl-tRNA-Glu ⇌ NADP + L-Glutamate1-semialdehyde + tRNA-Glu  (cytosol)
   Genes: RSAL33209_RS05270
   KEGG R04109

15. L-Glutamate:tRNA(Glu) ligase (AMP-forming), EC 6.1.1.17, 6.1.1.24
   ATP + L-Glutamate + tRNA-Glu → PPi + AMP + H+ + L-Glutamyl-tRNA-Glu  (cytosol)
   Genes: RSAL33209_RS04565
   KEGG R05578

16. Fe(II):oxygen oxidoreductase, EC 1.16.3.1
   O2 + 4 H+ + 4 Fe2+ ⇌ 2 H2O + 4 fe3  (cytosol)
   Genes: RSAL33209_RS00520
   KEGG R00078

17. ATP:cobinamide Cobeta-adenosyltransferase, EC 2.5.1.17
   ATP + H+ + Cobinamide → Triphosphate + Adenosyl cobinamide  (cytosol)
   KEGG R07268

18. rxn04413, EC 2.7.1.156
   GTP + Adenosyl cobinamide → GDP + H+ + Adenosyl cobinamide phosphate  (cytosol)
   KEGG R06558

19. Adenosyl cobinamide phosphate guanyltransferase, EC 2.7.7.62
   GTP + Adenosyl cobinamide phosphate → PPi + H+ + Adenosylcobinamide-GDP  (cytosol)
   KEGG R05222

20. Adenosylcobalamin 5'-phosphate synthase, EC 2.7.8.26
   alpha-Ribazole + Adenosylcobinamide-GDP → H+ + GMP + Calomide  (cytosol)
   KEGG R05223

21. Nicotinate-nucleotide:dimethylbenzimidazole phospho-D-ribosyltransferase, EC 2.4.2.21
   Nicotinate ribonucleotide + Dimethylbenzimidazole → H+ + Niacin + alpha-Ribazole 5'-phosphate  (cytosol)
   KEGG R04148

22. alpha-ribazole 5-phosphate phosphatase, EC 3.1.3.73
   H2O + alpha-Ribazole 5'-phosphate → Phosphate + alpha-Ribazole  (cytosol)
   KEGG R04594

Genes: RSAL33209_RS05275, RSAL33209_RS05295, RSAL33209_RS05300, RSAL33209_RS04565, RSAL33209_RS05305, RSAL33209_RS05315, RSAL33209_RS09930, RSAL33209_RS08500, RSAL33209_RS05280, RSAL33209_RS00520, RSAL33209_RS05270, RSAL33209_RS05290

Subsystem: Porphyrin and chlorophyll metabolism